FATTY ACID METABOLISM in an organism or community that the file does not name (part 7 of 8)
Subsystem of reduced_model_WT_P2_Bio141_with_exchange_reactions (LewisLabUCSD/iCHO3K), a genome-scale metabolic model of an organism or community that the file does not name. It holds 1345 reactions and 129 genes.

reaction | equation | compartment | EC | gene rule | PMID
Fatty Acid Beta Oxidation (C6Dc->C4Dc), Peroxisomal | h2o + o2 + coenzyme a + nicotinamide adenine dinucleotide + adipoyl-coa; 5-carboxypentanoyl-coa => hydrogen peroxide + proton + acetyl-coa + nicotinamide adenine dinucleotide - reduced + succinyl-coa | peroxisome | - | Acox1 and Ehhadh and Hsd17b4 and LOC100754813 | -
Beta oxidation of long chain fatty acid | h2o + o2 + coenzyme a + nicotinamide adenine dinucleotide + tetracosapentaenoyl coenzyme a, n-3 => hydrogen peroxide + proton + acetyl-coa + nicotinamide adenine dinucleotide - reduced + clupanodonyl coa | peroxisome | - | Acox1 and (Hsd17b4 or Ehhadh) and (Scp2 or LOC100753943 or LOC100754813) | -
acyl-CoA dehydrogenase (n-3,C22:5) | clupanodonyl coa + flavin adenine dinucleotide oxidized => flavin adenine dinucleotide reduced + 2-trans-7,10,13,16,19-all-cis-docosahexaenoyl-coa | peroxisome | - | Acox1 | -
3-hydroxyacyl-CoA dehydratase (n-3,C22:5) | h2o + 2-trans-7,10,13,16,19-all-cis-docosahexaenoyl-coa <=> 3(s)-hydroxy-docosa-7,10,13,16,19-all-cis-pentaenoyl-coa | peroxisome | - | Hsd17b4 or Ehhadh | -
3-hydroxyacyl-CoA dehydrogenase (n-3,C22:5) | nicotinamide adenine dinucleotide + 3(s)-hydroxy-docosa-7,10,13,16,19-all-cis-pentaenoyl-coa => proton + nicotinamide adenine dinucleotide - reduced + 3-oxo-docosa-7,10,13,16,19-all-cis-pentaenoyl-coa | peroxisome | - | Hsd17b4 or Ehhadh | -
acetyl-CoA C-acyltransferase (n-3,C22:5) | coenzyme a + 3-oxo-docosa-7,10,13,16,19-all-cis-pentaenoyl-coa => acetyl-coa + timnodonyl coenzyme a | peroxisome | - | LOC100754813 or LOC100753943 | -
fatty acyl-CoA desaturase (n-C22:5CoA -> n-C22:6CoA) | o2 + proton + nicotinamide adenine dinucleotide - reduced + clupanodonyl coa => 2 h2o + nicotinamide adenine dinucleotide + cervonyl coenzyme a | peroxisome | - | Fads2 or Fads3 | -
Fatty Acid Omega Oxidation (W-Ohc16->C16Dc) | h2o + 2 nicotinamide adenine dinucleotide + omega hydroxy hexadecanoate (n-c16:0) => 2 proton + 2 nicotinamide adenine dinucleotide - reduced + hexadecanediocacid | cytosol | - | (Adh5 and LOC100757658) or Adh7 | -
formyl coa hydrolase | h2o + formyl-coa(4-) => proton + formate + coenzyme a | cytosol | 3.1.2.10 | - | -
Carboxylic Acid:Coa Ligase (AMP-Forming) | atp c10h12n5o13p3 + coenzyme a + butyrate (n-c4:0) <=> amp c10h12n5o7p + diphosphate + butanoyl-coa | cytosol | - | Acsm3 or LOC100767739 or LOC100755162 | -
Prostaglandin-Endoperoxide Synthase | proton + nadph(-4) + 2 o2 + 5,8,11,14,17-eicosapentenoic acid => h2o + nadp(-3) + pgh3 | nucleus | - | Ptgs2 or Ptgs1 or Tbcb | -
Long-Chain-Fatty-Acid Coenzyme A Ligase | coenzyme a + dodecanoic acid + atp c10h12n5o13p3 <=> amp c10h12n5o7p + lauroyl coenzyme a + diphosphate | endoplasmic reticulum | - | Acsl4 or Acsbg1 or Acsl3 or Acsbg2 or Slc27a2 or Acsl1 or Acsl6 or Acsl5 | -
Long-Chain-Fatty-Acid Coenzyme A Ligase | coenzyme a + tridecanoic acid + atp c10h12n5o13p3 <=> amp c10h12n5o7p + tridecanoyl coenzyme a + diphosphate | endoplasmic reticulum | - | Acsl4 or Acsbg1 or Acsl3 or Acsbg2 or Slc27a2 or Acsl1 or Acsl6 or Acsl5 | -
Long-Chain-Fatty-Acid Coenzyme A Ligase | coenzyme a + tetradecanoic acid + atp c10h12n5o13p3 <=> amp c10h12n5o7p + myristoyl coenzyme a + diphosphate | endoplasmic reticulum | - | Acsl4 or Acsbg1 or Acsl3 or Acsbg2 or Slc27a2 or Acsl1 or Acsl6 or Acsl5 | -
Long-Chain-Fatty-Acid Coenzyme A Ligase | coenzyme a + 5z-tetradecenoic acid + atp c10h12n5o13p3 <=> amp c10h12n5o7p + (5Z)-tetradecenoyl-CoA(4-) + diphosphate | endoplasmic reticulum | - | Acsl4 or Acsbg1 or Acsl3 or Acsbg2 or Slc27a2 or Acsl1 or Acsl6 or Acsl5 | -
Long-Chain-Fatty-Acid Coenzyme A Ligase | coenzyme a + 9e-tetradecenoic acid (n-c14:1) + atp c10h12n5o13p3 <=> amp c10h12n5o7p + 9e-tetradecenoyl coenzyme a + diphosphate | endoplasmic reticulum | - | Acsl4 or Acsbg1 or Acsl3 or Acsbg2 or Slc27a2 or Acsl1 or Acsl6 or Acsl5 | -
Long-Chain-Fatty-Acid Coenzyme A Ligase | coenzyme a + 7z-tetradecenoic acid + atp c10h12n5o13p3 <=> amp c10h12n5o7p + cis-7-tetradecenoyl-CoA + diphosphate | endoplasmic reticulum | - | Acsl4 or Acsbg1 or Acsl3 or Acsbg2 or Slc27a2 or Acsl1 or Acsl6 or Acsl5 | -
Long-Chain-Fatty-Acid Coenzyme A Ligase | coenzyme a + pentadecanoic acid + atp c10h12n5o13p3 <=> amp c10h12n5o7p + pentadecanoyl coenzyme a + diphosphate | endoplasmic reticulum | - | Acsl4 or Acsbg1 or Acsl3 or Acsbg2 or Slc27a2 or Acsl1 or Acsl6 or Acsl5 | -
Long-Chain-Fatty-Acid Coenzyme A Ligase | coenzyme a + 7z-hexadecenoic acid + atp c10h12n5o13p3 <=> amp c10h12n5o7p + 7z-hexadecenoyl coenzyme a + diphosphate | endoplasmic reticulum | - | Acsl4 or Acsbg1 or Acsl3 or Acsbg2 or Slc27a2 or Acsl1 or Acsl6 or Acsl5 | -
Long-Chain-Fatty-Acid Coenzyme A Ligase | coenzyme a + margaric acid + atp c10h12n5o13p3 <=> amp c10h12n5o7p + heptadecanoyl coenzyme a + diphosphate | endoplasmic reticulum | - | Acsl4 or Acsbg1 or Acsl3 or Acsbg2 or Slc27a2 or Acsl1 or Acsl6 or Acsl5 | -
Long-Chain-Fatty-Acid Coenzyme A Ligase | coenzyme a + 10z-heptadecenoic acid + atp c10h12n5o13p3 <=> amp c10h12n5o7p + 10z-heptadecenoyl coenzyme a + diphosphate | endoplasmic reticulum | - | Acsl4 or Acsbg1 or Acsl3 or Acsbg2 or Slc27a2 or Acsl1 or Acsl6 or Acsl5 | -
Long-Chain-Fatty-Acid Coenzyme A Ligase | coenzyme a + 9z-heptadecenoic acid + atp c10h12n5o13p3 <=> amp c10h12n5o7p + 9z-heptadecenoyl coenzyme a + diphosphate | endoplasmic reticulum | - | Acsl4 or Acsbg1 or Acsl3 or Acsbg2 or Slc27a2 or Acsl1 or Acsl6 or Acsl5 | -
Long-Chain-Fatty-Acid Coenzyme A Ligase | coenzyme a + atp c10h12n5o13p3 + octadecanoate (n-c18:0) <=> amp c10h12n5o7p + diphosphate + stearoyl-coa (n-c18:0coa) | endoplasmic reticulum | - | Acsl4 or Acsbg1 or Acsl3 or Acsbg2 or Slc27a2 or Acsl1 or Acsl6 or Acsl5 | -
fatty-acyl-CoA elongase (n-C20:0CoA) | proton + stearoyl-coa (n-c18:0coa) + malonyl-coa => co2 + coenzyme a + 3-oxoicosanoyl-coa | endoplasmic reticulum | - | Elovl7 or Elovl3 | -
Hydroxysteroid 17-Beta Dehydrogenase 2 (n-C20:0CoA) | proton + nicotinamide adenine dinucleotide phosphate - reduced + 3-oxoicosanoyl-coa <=> nicotinamide adenine dinucleotide phosphate + 3-hydroxyeicosanoyl-coa (4-) | endoplasmic reticulum | - | Hsd17b12 | -
Hydroxy-Acyl-CoA Dehydrogenase (n-C20:0CoA) | 3-hydroxyeicosanoyl-coa (4-) <=> h2o + trans-2-icosenoyl-CoA(4-) | endoplasmic reticulum | - | Hacd3 or Hacd2 or Hacd1 or Hacd4 | -
Trans-2,3-Enoyl-CoA Reductase (n-C20:0CoA) | proton + nicotinamide adenine dinucleotide phosphate - reduced + trans-2-icosenoyl-CoA(4-) <=> nicotinamide adenine dinucleotide phosphate + arachidyl coenzyme a | endoplasmic reticulum | - | Tecr or Tecrl | -
fatty-acyl-CoA elongase (n-C22:0CoA) | proton + arachidyl coenzyme a + malonyl-coa => co2 + coenzyme a + 3-oxodocosanoyl-coa(4-) | endoplasmic reticulum | - | Elovl1 or Elovl7 or Elovl3 | -
Hydroxysteroid 17-Beta Dehydrogenase 2 (n-C22:0CoA) | proton + nicotinamide adenine dinucleotide phosphate - reduced + 3-oxodocosanoyl-coa(4-) <=> nicotinamide adenine dinucleotide phosphate + 3-hydroxydocosanoyl-coa (4-) | endoplasmic reticulum | - | Hsd17b12 | -
Hydroxy-Acyl-CoA Dehydrogenase (n-C22:0CoA) | 3-hydroxydocosanoyl-coa (4-) <=> h2o + (2e)-docosenoyl coenzyme a | endoplasmic reticulum | - | Hacd2 or Hacd1 | -
Trans-2,3-Enoyl-CoA Reductase (n-C22:0CoA) | proton + nicotinamide adenine dinucleotide phosphate - reduced + (2e)-docosenoyl coenzyme a <=> nicotinamide adenine dinucleotide phosphate + docosanoyl coenzyme a | endoplasmic reticulum | - | Tecr or Tecrl | -
fatty-acyl-CoA elongase (n-C24:0CoA) | proton + docosanoyl coenzyme a + malonyl-coa => co2 + coenzyme a + 3-oxotetracosanoyl-coa | endoplasmic reticulum | - | Elovl1 or Elovl7 or Elovl3 | -
Hydroxysteroid 17-Beta Dehydrogenase 2 (n-C24:0CoA) | proton + nicotinamide adenine dinucleotide phosphate - reduced + 3-oxotetracosanoyl-coa <=> nicotinamide adenine dinucleotide phosphate + 3-hydroxytetracosanoyl-coa | endoplasmic reticulum | - | Hsd17b12 | -
Hydroxy-Acyl-CoA Dehydrogenase (n-C24:0CoA) | 3-hydroxytetracosanoyl-coa <=> h2o + (2e)-tetracosenoyl-coa | endoplasmic reticulum | - | Hacd2 or Hacd1 | -
Trans-2,3-Enoyl-CoA Reductase (n-C24:0CoA) | proton + nicotinamide adenine dinucleotide phosphate - reduced + (2e)-tetracosenoyl-coa <=> nicotinamide adenine dinucleotide phosphate + Lignoceroyl coenzyme A | endoplasmic reticulum | - | Tecr or Tecrl | -
fatty-acyl-CoA elongase (n-C26:0CoA) | proton + Lignoceroyl coenzyme A + malonyl-coa => co2 + coenzyme a + 3 oxohexacosyl coa | endoplasmic reticulum | - | Elovl1 | -
Hydroxysteroid 17-Beta Dehydrogenase 2 (n-C26:0CoA) | proton + nicotinamide adenine dinucleotide phosphate - reduced + 3 oxohexacosyl coa <=> nicotinamide adenine dinucleotide phosphate + 3-hydroxyhexacosanoyl coa | endoplasmic reticulum | - | Hsd17b12 | -
Hydroxy-Acyl-CoA Dehydrogenase (n-C26:0CoA) | 3-hydroxyhexacosanoyl coa <=> h2o + trans-2,3-dehydrohexacosanoyl-coa | endoplasmic reticulum | - | Hacd2 or Hacd1 | -
Trans-2,3-Enoyl-CoA Reductase (n-C26:0CoA) | 5 proton + nicotinamide adenine dinucleotide phosphate - reduced + trans-2,3-dehydrohexacosanoyl-coa <=> nicotinamide adenine dinucleotide phosphate + hexacosanoyl coa n c260coa c47h82n7o17p3s | endoplasmic reticulum | - | Tecr or Tecrl | -
Long-Chain-Fatty-Acid Coenzyme A Ligase | coenzyme a + Hexacosanoic acid + atp c10h12n5o13p3 <=> amp c10h12n5o7p + hexacosanoyl coa n c260coa c47h82n7o17p3s + diphosphate | endoplasmic reticulum | - | Acsl4 or Acsbg1 or Acsl3 or Acsbg2 or Slc27a2 or Acsl1 or Acsl6 or Acsl5 | -
Long-Chain-Fatty-Acid Coenzyme A Ligase | coenzyme a + lignocerate + atp c10h12n5o13p3 <=> amp c10h12n5o7p + Lignoceroyl coenzyme A + diphosphate | endoplasmic reticulum | - | Acsl4 or Acsbg1 or Acsl3 or Acsbg2 or Slc27a2 or Acsl1 or Acsl6 or Acsl5 | -
Long-Chain-Fatty-Acid Coenzyme A Ligase | coenzyme a + docosanoic acid + atp c10h12n5o13p3 <=> amp c10h12n5o7p + docosanoyl coenzyme a + diphosphate | endoplasmic reticulum | - | Acsl4 or Acsbg1 or Acsl3 or Acsbg2 or Slc27a2 or Acsl1 or Acsl6 or Acsl5 | -
Long-Chain-Fatty-Acid Coenzyme A Ligase | coenzyme a + arachidic acid + atp c10h12n5o13p3 <=> amp c10h12n5o7p + arachidyl coenzyme a + diphosphate | endoplasmic reticulum | - | Acsl4 or Acsbg1 or Acsl3 or Acsbg2 or Slc27a2 or Acsl1 or Acsl6 or Acsl5 | -
Trans-2,3-Enoyl-CoA Reductase (n-C18:0CoA) | proton + nicotinamide adenine dinucleotide phosphate - reduced + trans-octadec-2-enoyl-coa <=> nicotinamide adenine dinucleotide phosphate + stearoyl-coa (n-c18:0coa) | endoplasmic reticulum | - | Tecr or Tecrl | -
Long-Chain-Fatty-Acid Coenzyme A Ligase | coenzyme a + elaidic acid + atp c10h12n5o13p3 <=> amp c10h12n5o7p + 9e-octadecenoic acid + diphosphate | endoplasmic reticulum | - | Acsl4 or Acsbg1 or Acsl3 or Acsbg2 or Slc27a2 or Acsl1 or Acsl6 or Acsl5 | -
Long-Chain-Fatty-Acid Coenzyme A Ligase | coenzyme a + 13z-octadecenoic acid + atp c10h12n5o13p3 <=> amp c10h12n5o7p + 13z-octadecenoyl coenzyme a + diphosphate | endoplasmic reticulum | - | Acsl4 or Acsbg1 or Acsl3 or Acsbg2 or Slc27a2 or Acsl1 or Acsl6 or Acsl5 | -
Long-Chain-Fatty-Acid Coenzyme A Ligase | coenzyme a + vaccenic acid + atp c10h12n5o13p3 <=> amp c10h12n5o7p + cis-vaccenoyl CoA + diphosphate | endoplasmic reticulum | - | Acsl4 or Acsbg1 or Acsl3 or Acsbg2 or Slc27a2 or Acsl1 or Acsl6 or Acsl5 | -
Trans-2,3-Enoyl-CoA Reductase (n-C18:1CoA) | proton + nicotinamide adenine dinucleotide phosphate - reduced + (2E,9Z)-octadecadienoyl-CoA(4-) <=> nicotinamide adenine dinucleotide phosphate + cis-vaccenoyl CoA | endoplasmic reticulum | - | Tecr or Tecrl | -
Long-Chain-Fatty-Acid Coenzyme A Ligase | coenzyme a + linoelaidic acid (all trans c18:2) + atp c10h12n5o13p3 <=> amp c10h12n5o7p + 6Z,9Z-octadecadienoyl-CoA + diphosphate | endoplasmic reticulum | - | Acsl4 or Acsbg1 or Acsl3 or Acsbg2 or Slc27a2 or Acsl1 or Acsl6 or Acsl5 | -
Long-Chain-Fatty-Acid Coenzyme A Ligase | coenzyme a + nonadecanoic acid + atp c10h12n5o13p3 <=> amp c10h12n5o7p + nonadecanoyl coenzyme a + diphosphate | endoplasmic reticulum | - | Acsl4 or Acsbg1 or Acsl3 or Acsbg2 or Slc27a2 or Acsl1 or Acsl6 or Acsl5 | -
Long-Chain-Fatty-Acid Coenzyme A Ligase | coenzyme a + 11-cis-eicosenoate + atp c10h12n5o13p3 <=> amp c10h12n5o7p + 11-cis-eicosenoyl-coa + diphosphate | endoplasmic reticulum | - | Acsl4 or Acsbg1 or Acsl3 or Acsbg2 or Slc27a2 or Acsl1 or Acsl6 or Acsl5 | -
RE3225 | proton + 11-cis-eicosenoyl-coa + malonyl-coa => co2 + coenzyme a + 3-oxo-13cis-docosenoyl-coa | endoplasmic reticulum | - | Elovl1 or Elovl2 or Elovl3 or Elovl4 or Elovl5 or LOC100763438 or Elovl7 | -
RE3230 | proton + nicotinamide adenine dinucleotide phosphate - reduced + 3-oxo-13cis-docosenoyl-coa <=> nicotinamide adenine dinucleotide phosphate + 3(s)-hydroxy-13cis-docosenoyl-coa | endoplasmic reticulum | - | - | -
Hydroxy-Acyl-CoA Dehydrogenase (n-C22:1CoA) | 3(s)-hydroxy-13cis-docosenoyl-coa <=> h2o + trans,cis-2,13-docosadienoyl-coa | endoplasmic reticulum | - | Ehhadh | -
RE3232 | proton + nicotinamide adenine dinucleotide phosphate - reduced + trans,cis-2,13-docosadienoyl-coa <=> nicotinamide adenine dinucleotide phosphate + Docosenoyl-CoA | endoplasmic reticulum | - | Tecr | -
fatty-acyl-CoA elongase (n-C24:1CoA) | proton + Docosenoyl-CoA + malonyl-coa => co2 + coenzyme a + 3-oxo-docosa-7,10,13,16-all-cis-tetraenoyl-coa | endoplasmic reticulum | - | Elovl1 | -
Hydroxysteroid 17-Beta Dehydrogenase 2 (n-C24:1CoA) | proton + nicotinamide adenine dinucleotide phosphate - reduced + 3-oxo-docosa-7,10,13,16-all-cis-tetraenoyl-coa <=> nicotinamide adenine dinucleotide phosphate + (3R,15Z)-3-hydroxytetracosenoyl-CoA(4-) | endoplasmic reticulum | - | Hsd17b12 | -
Hydroxy-Acyl-CoA Dehydrogenase (n-C24:1CoA) | (3R,15Z)-3-hydroxytetracosenoyl-CoA(4-) <=> h2o + trans,cis-2,15-tetracosadienoyl-coa | endoplasmic reticulum | - | Hacd3 or Hacd2 or Hacd1 or Hacd4 | -
RE3236 | proton + nicotinamide adenine dinucleotide phosphate - reduced + trans,cis-2,15-tetracosadienoyl-coa <=> nicotinamide adenine dinucleotide phosphate + nervonyl coenzyme a | endoplasmic reticulum | - | Tecr | -
Long-Chain-Fatty-Acid Coenzyme A Ligase | coenzyme a + nervonic acid + atp c10h12n5o13p3 <=> amp c10h12n5o7p + nervonyl coenzyme a + diphosphate | endoplasmic reticulum | - | Acsl4 or Acsbg1 or Acsl3 or Acsbg2 or Slc27a2 or Acsl1 or Acsl6 or Acsl5 | -
Long-Chain-Fatty-Acid Coenzyme A Ligase | coenzyme a + 13-docosenoate + atp c10h12n5o13p3 <=> amp c10h12n5o7p + Docosenoyl-CoA + diphosphate | endoplasmic reticulum | - | Acsl4 or Acsbg1 or Acsl3 or Acsbg2 or Slc27a2 or Acsl1 or Acsl6 or Acsl5 | -
RE3226 | proton + Docosenoyl-CoA + malonyl-coa => co2 + coenzyme a + 3-oxo-cis-15-tetracosaenoyl-coa | endoplasmic reticulum | - | Elovl1 or Elovl2 or Elovl3 or Elovl4 or Elovl5 or LOC100763438 or Elovl7 | -
RE3234 | proton + nicotinamide adenine dinucleotide phosphate - reduced + 3-oxo-cis-15-tetracosaenoyl-coa <=> nicotinamide adenine dinucleotide phosphate + 3(s)-hydroxy-cis-15-tetracosaenoyl-coa | endoplasmic reticulum | - | - | -
Hydroxy-Acyl-CoA Dehydrogenase (n-C22:4CoA) | 3(s)-hydroxy-cis-15-tetracosaenoyl-coa <=> h2o + 2e,7z,10z,13z,16z-docosapentaenoyl-coa | endoplasmic reticulum | - | Hacd3 or Hacd2 or Hacd1 or Hacd4 | -
RE3153R | 3(s)-hydroxy-docosa-7,10,13,16-all-cis-tetraenoyl-coa <=> h2o + 2e,7z,10z,13z,16z-docosapentaenoyl-coa | endoplasmic reticulum | - | Ehhadh | -
Trans-2,3-Enoyl-CoA Reductase (n-C22:4CoA) | proton + nicotinamide adenine dinucleotide phosphate - reduced + 2e,7z,10z,13z,16z-docosapentaenoyl-coa <=> nicotinamide adenine dinucleotide phosphate + adrenyl coenzyme a | endoplasmic reticulum | - | Tecr or Tecrl | -
fatty-acyl-CoA elongase (n-C24:4CoA) | proton + adrenyl coenzyme a + malonyl-coa => co2 + coenzyme a + 3-oxo-tetracosa-9,12,15,18-all-cis-tetraenoyl-coa | endoplasmic reticulum | - | Elovl1 or Elovl7 or Elovl5 or Elovl4 or Elovl3 or Elovl2 or LOC100763438 | -
Hydroxysteroid 17-Beta Dehydrogenase 2 (n-C24:4CoA) | proton + nicotinamide adenine dinucleotide phosphate - reduced + 3-oxo-tetracosa-9,12,15,18-all-cis-tetraenoyl-coa <=> nicotinamide adenine dinucleotide phosphate + 3(s)-hydroxy-tetracosa-12,15,18,21-all-cis-tetraenoyl-coa | endoplasmic reticulum | - | - | -
Hydroxy-Acyl-CoA Dehydrogenase (n-C24:4CoA) | 3(s)-hydroxy-tetracosa-12,15,18,21-all-cis-tetraenoyl-coa <=> h2o + 2-trans-9,12,15,18-all-cis-tetracosapentaenoyl-coa | endoplasmic reticulum | - | Ehhadh | -
Trans-2,3-Enoyl-CoA Reductase (n-C24:4CoA) | proton + nicotinamide adenine dinucleotide phosphate - reduced + 2-trans-9,12,15,18-all-cis-tetracosapentaenoyl-coa <=> nicotinamide adenine dinucleotide phosphate + tetracosatetraenoyl coenzyme a | endoplasmic reticulum | - | Tecr or Tecrl | -
fatty acyl-CoA desaturase (n-C24:4CoA -> n-C24:5CoA) | o2 + 2 proton + tetracosatetraenoyl coenzyme a + 2 ferrocytochrome b5 => 2 h2o + tetracosapentaenoyl coenzyme a, n-6 + 2 ferricytochrome b5 | endoplasmic reticulum | - | Fads2 or Fads3 | -
Long-Chain-Fatty-Acid- Coenzyme A Ligase | coenzyme a + 6z,9z,12z,15z,18z-tetracosapentaenoic acid + atp c10h12n5o13p3 <=> amp c10h12n5o7p + tetracosapentaenoyl coenzyme a, n-6 + diphosphate | endoplasmic reticulum | - | Slc27a2 or Acsl4 or Acsl3 or Acsl1 or Acsl5 or Acsl6 | -
Long-Chain-Fatty-Acid Coenzyme A Ligase | coenzyme a + 9z,12z,15z,18z-tetracosatetraenoic acid + atp c10h12n5o13p3 <=> amp c10h12n5o7p + tetracosatetraenoyl coenzyme a + diphosphate | endoplasmic reticulum | - | Acsl4 or Acsbg1 or Acsl3 or Acsbg2 or Slc27a2 or Acsl1 or Acsl6 or Acsl5 | -
RE3175R | proton + nicotinamide adenine dinucleotide phosphate - reduced + 3-oxo-tetracosa-12,15,18,21-all-cis-tetraenoyl-coa <=> nicotinamide adenine dinucleotide phosphate + 3(s)-hydroxy-tetracosa-12,15,18,21-all-cis-tetraenoyl-coa | endoplasmic reticulum | - | Tecr | -
RE3176 | 3(s)-hydroxy-tetracosa-12,15,18,21-all-cis-tetraenoyl-coa <=> h2o + trans,cis,cis,cis,cis-2,12,15,18,21-tetracosapentaenoyl-coa | endoplasmic reticulum | - | Ehhadh | -
RE3173 | proton + nicotinamide adenine dinucleotide phosphate - reduced + trans,cis,cis,cis,cis-2,12,15,18,21-tetracosapentaenoyl-coa <=> nicotinamide adenine dinucleotide phosphate + all-cis-12,15,18,21-tetracosatetraenoyl-coa | endoplasmic reticulum | - | Tecr | -
Long-Chain-Fatty-Acid Coenzyme A Ligase | coenzyme a + adrenic acid + atp c10h12n5o13p3 <=> amp c10h12n5o7p + adrenyl coenzyme a + diphosphate | endoplasmic reticulum | - | Acsl4 or Acsbg1 or Acsl3 or Acsbg2 or Slc27a2 or Acsl1 or Acsl6 or Acsl5 | -
Long-Chain-Fatty-Acid Coenzyme A Ligase | coenzyme a + 13z-eicosenoic acid + atp c10h12n5o13p3 <=> amp c10h12n5o7p + 13z-eicosenoyl coenzyme a + diphosphate | endoplasmic reticulum | - | Acsl4 or Acsbg1 or Acsl3 or Acsbg2 or Slc27a2 or Acsl1 or Acsl6 or Acsl5 | -
Long-Chain-Fatty-Acid Coenzyme A Ligase | coenzyme a + 9z-eicosenoic acid + atp c10h12n5o13p3 <=> amp c10h12n5o7p + 9z-eicosenoyl coenzyme a + diphosphate | endoplasmic reticulum | - | Acsl4 or Acsbg1 or Acsl3 or Acsbg2 or Slc27a2 or Acsl1 or Acsl6 or Acsl5 | -
Long-Chain-Fatty-Acid Coenzyme A Ligase | coenzyme a + 8z,11z-eicosadienoic acid + atp c10h12n5o13p3 <=> amp c10h12n5o7p + 8z,11z-eicosadienoyl coenzyme a + diphosphate | endoplasmic reticulum | - | Acsl4 or Acsbg1 or Acsl3 or Acsbg2 or Slc27a2 or Acsl1 or Acsl6 or Acsl5 | -
Long-Chain-Fatty-Acid Coenzyme A Ligase | coenzyme a + 5z,8z,11z-eicosatrienoic acid + atp c10h12n5o13p3 <=> proton + amp c10h12n5o7p + 5z,8z,11z-eicosatrienoyl coenzyme a + diphosphate | endoplasmic reticulum | - | Acsl4 or Acsbg1 or Acsl3 or Acsbg2 or Slc27a2 or Acsl1 or Acsl6 or Acsl5 | -
Long-Chain-Fatty-Acid Coenzyme A Ligase | coenzyme a + heneicosanoic acid + atp c10h12n5o13p3 <=> amp c10h12n5o7p + heneicosanoyl coenzyme a + diphosphate | endoplasmic reticulum | - | Acsl4 or Acsbg1 or Acsl3 or Acsbg2 or Slc27a2 or Acsl1 or Acsl6 or Acsl5 | -
Long-Chain-Fatty-Acid Coenzyme A Ligase | coenzyme a + 11z-docosenoic acid + atp c10h12n5o13p3 <=> amp c10h12n5o7p + 11z-docosenoyl coenzyme a + diphosphate | endoplasmic reticulum | - | Acsl4 or Acsbg1 or Acsl3 or Acsbg2 or Slc27a2 or Acsl1 or Acsl6 or Acsl5 | -
Long-Chain-Fatty-Acid Coenzyme A Ligase | coenzyme a + tricosanoic acid + atp c10h12n5o13p3 <=> amp c10h12n5o7p + tricosanoyl coenzyme a + diphosphate | endoplasmic reticulum | - | Acsl4 or Acsbg1 or Acsl3 or Acsbg2 or Slc27a2 or Acsl1 or Acsl6 or Acsl5 | -
Long-Chain-Fatty-Acid Coenzyme A Ligase | coenzyme a + 17z-hexacosenoic acid + atp c10h12n5o13p3 <=> amp c10h12n5o7p + 17z-hexacosenoyl coenzyme a + diphosphate | endoplasmic reticulum | - | Acsl4 or Acsbg1 or Acsl3 or Acsbg2 or Slc27a2 or Acsl1 or Acsl6 or Acsl5 | -
Long-Chain-Fatty-Acid Coenzyme A Ligase | coenzyme a + stearidonic acid c18:4, n-3 + atp c10h12n5o13p3 <=> amp c10h12n5o7p + stearidonyl coenzyme a + diphosphate | endoplasmic reticulum | - | Acsl4 or Acsbg1 or Acsl3 or Acsbg2 or Slc27a2 or Acsl1 or Acsl6 or Acsl5 | -
fatty-acyl-CoA elongase (n-C20:4CoA) | proton + stearidonyl coenzyme a + malonyl-coa => co2 + coenzyme a + 3-oxo-eicosa-8,11,14,17-all-cis-tetraenoyl-coa | endoplasmic reticulum | - | Elovl5 | -
Hydroxysteroid 17-Beta Dehydrogenase 2 (n-C20:4CoA) | proton + nicotinamide adenine dinucleotide phosphate - reduced + 3-oxo-eicosa-8,11,14,17-all-cis-tetraenoyl-coa <=> nicotinamide adenine dinucleotide phosphate + 3(s)-hydroxy-all-cis-8,11,14,17-eicosatetraenoyl-coa | endoplasmic reticulum | - | Hsd17b12 | -
Hydroxy-Acyl-CoA Dehydrogenase (n-C20:4CoA) | 3(s)-hydroxy-all-cis-8,11,14,17-eicosatetraenoyl-coa <=> h2o + eicosa-2e,8z,11z,14z,17z-pentaenoyl-coa | endoplasmic reticulum | - | Hacd3 or Hacd2 or Hacd1 or Hacd4 | -
RE3106R | proton + nicotinamide adenine dinucleotide phosphate - reduced + eicosa-2e,8z,11z,14z,17z-pentaenoyl-coa <=> nicotinamide adenine dinucleotide phosphate + eicosatetranoyl coenzyme a | endoplasmic reticulum | - | Tecr | -
fatty acyl-CoA desaturase (n-C20:4CoA -> n-C20:5CoA) | o2 + 2 proton + eicosatetranoyl coenzyme a + 2 ferrocytochrome b5 => 2 h2o + timnodonyl coenzyme a + 2 ferricytochrome b5 | endoplasmic reticulum | - | LOC100773095 | -
fatty-acyl-CoA elongase (n-C22:5CoA) | proton + timnodonyl coenzyme a + malonyl-coa => co2 + coenzyme a + 3-oxo-docosa-7,10,13,16,19-all-cis-pentaenoyl-coa | endoplasmic reticulum | - | Elovl5 or Elovl2 | -
Hydroxysteroid 17-Beta Dehydrogenase 2 (n-C22:5CoA) | proton + nicotinamide adenine dinucleotide phosphate - reduced + 3-oxo-docosa-7,10,13,16,19-all-cis-pentaenoyl-coa <=> nicotinamide adenine dinucleotide phosphate + 3(s)-hydroxy-docosa-7,10,13,16,19-all-cis-pentaenoyl-coa | endoplasmic reticulum | - | Hsd17b12 | -
Hydroxy-Acyl-CoA Dehydrogenase (n-C22:5CoA) | 3(s)-hydroxy-docosa-7,10,13,16,19-all-cis-pentaenoyl-coa <=> h2o + 2-trans-7,10,13,16,19-all-cis-docosahexaenoyl-coa | endoplasmic reticulum | - | Hacd3 or Hacd2 or Hacd1 or Hacd4 | -
RE3119R | proton + nicotinamide adenine dinucleotide phosphate - reduced + 2-trans-7,10,13,16,19-all-cis-docosahexaenoyl-coa <=> nicotinamide adenine dinucleotide phosphate + clupanodonyl coa | endoplasmic reticulum | - | Tecr | -
fatty-acyl-CoA elongase (n-C24:5CoA) | proton + clupanodonyl coa + malonyl-coa => co2 + coenzyme a + 3-oxo-(9z,12z,15z,18z,21z)-tetracosapentaenoyl-coa | endoplasmic reticulum | - | Elovl2 | -
Hydroxysteroid 17-Beta Dehydrogenase 2 (n-C24:5CoA) | proton + nicotinamide adenine dinucleotide phosphate - reduced + 3-oxo-(9z,12z,15z,18z,21z)-tetracosapentaenoyl-coa <=> nicotinamide adenine dinucleotide phosphate + 3r-hydroxy-(9z,12z,15z,18z,21z)-tetracosapentaenoyl-coa | endoplasmic reticulum | - | Hsd17b12 | -
Hydroxy-Acyl-CoA Dehydrogenase (n-C24:5CoA) | 3r-hydroxy-(9z,12z,15z,18z,21z)-tetracosapentaenoyl-coa <=> h2o + (2e,9z,12z,15z,18z,21z)-tetracosahexaenoyl-coa | endoplasmic reticulum | - | Hacd3 or Hacd2 or Hacd1 or Hacd4 | -
Trans-2,3-Enoyl-CoA Reductase (n-C24:5CoA) | proton + nicotinamide adenine dinucleotide phosphate - reduced + (2e,9z,12z,15z,18z,21z)-tetracosahexaenoyl-coa <=> nicotinamide adenine dinucleotide phosphate + tetracosapentaenoyl coenzyme a, n-3 | endoplasmic reticulum | - | Tecr or Tecrl | -
fatty acyl-CoA desaturase (n-C24:5CoA -> n-C24:6CoA) | o2 + 2 proton + tetracosapentaenoyl coenzyme a, n-3 + 2 ferrocytochrome b5 => 2 h2o + tetracosahexaenoyl coenzyme a + 2 ferricytochrome b5 | endoplasmic reticulum | - | Fads2 or Fads3 | -
Long-Chain-Fatty-Acid- Coenzyme A Ligase | coenzyme a + 6z,9z,12z,15z,18z,21z-tetracosahexaenoic acid + atp c10h12n5o13p3 <=> amp c10h12n5o7p + tetracosahexaenoyl coenzyme a + diphosphate | endoplasmic reticulum | - | Slc27a2 or Acsl4 or Acsl3 or Acsl1 or Acsl5 or Acsl6 | -
Long-Chain-Fatty-Acid Coenzyme A Ligase | coenzyme a + 9z,12z,15z,18z,21z-tetracosapentaenoic acid + atp c10h12n5o13p3 <=> amp c10h12n5o7p + tetracosapentaenoyl coenzyme a, n-3 + diphosphate | endoplasmic reticulum | - | Acsl4 or Acsbg1 or Acsl3 or Acsbg2 or Slc27a2 or Acsl1 or Acsl6 or Acsl5 | -
Long-Chain-Fatty-Acid Coenzyme A Ligase | coenzyme a + docosapentaenoic acid + atp c10h12n5o13p3 <=> amp c10h12n5o7p + clupanodonyl coa + diphosphate | endoplasmic reticulum | - | Acsl4 or Acsbg1 or Acsl3 or Acsbg2 or Slc27a2 or Acsl1 or Acsl6 or Acsl5 | -
Long-Chain-Fatty-Acid- Coenzyme A Ligase | coenzyme a + 5,8,11,14,17-eicosapentenoic acid + atp c10h12n5o13p3 <=> amp c10h12n5o7p + timnodonyl coenzyme a + diphosphate | endoplasmic reticulum | - | Acsl3 | -
Long-Chain-Fatty-Acid Coenzyme A Ligase | coenzyme a + omega-3-arachidonic acid + atp c10h12n5o13p3 <=> amp c10h12n5o7p + eicosatetranoyl coenzyme a + diphosphate | endoplasmic reticulum | - | Acsl4 or Acsbg1 or Acsl3 or Acsbg2 or Slc27a2 or Acsl1 or Acsl6 or Acsl5 | -
RE3170R | proton + eicosatetranoyl coenzyme a + malonyl-coa => co2 + coenzyme a + 3-oxo-docosa-10,13,16,19-all-cis-tetraenoyl coenzyme a | endoplasmic reticulum | - | Elovl1 or Elovl2 or Elovl3 or Elovl4 or Elovl5 or LOC100763438 or Elovl7 | -
RE3171R | proton + nicotinamide adenine dinucleotide phosphate - reduced + 3-oxo-docosa-10,13,16,19-all-cis-tetraenoyl coenzyme a <=> nicotinamide adenine dinucleotide phosphate + 3(s)-hydroxy-docosa-10,13,16,19-all-cis-tetraenoyl coenzyme a | endoplasmic reticulum | - | Tecr | -
RE3172R | 3(s)-hydroxy-docosa-10,13,16,19-all-cis-tetraenoyl coenzyme a <=> h2o + trans,cis,cis,cis,cis-2,10,13,16,19-docosapentaenoyl coenzyme a | endoplasmic reticulum | - | Ehhadh | -
RE3169R | proton + nicotinamide adenine dinucleotide phosphate - reduced + trans,cis,cis,cis,cis-2,10,13,16,19-docosapentaenoyl coenzyme a <=> nicotinamide adenine dinucleotide phosphate + 10z,13z,16z,19z-docosatetraenoyl coenzyme a | endoplasmic reticulum | - | Tecr | -
RE3174R | proton + 10z,13z,16z,19z-docosatetraenoyl coenzyme a + malonyl-coa => co2 + coenzyme a + 3-oxo-tetracosa-12,15,18,21-all-cis-tetraenoyl-coa | endoplasmic reticulum | - | Elovl1 or Elovl2 or Elovl3 or Elovl4 or Elovl5 or LOC100763438 or Elovl7 | -
Long-Chain-Fatty-Acid Coenzyme A Ligase | coenzyme a + cervonic acid, c22:6 n-3 + atp c10h12n5o13p3 <=> amp c10h12n5o7p + cervonyl coenzyme a + diphosphate | endoplasmic reticulum | - | Acsl4 or Acsbg1 or Acsl3 or Acsbg2 or Slc27a2 or Acsl1 or Acsl6 or Acsl5 | -
Long-Chain-Fatty-Acid Coenzyme A Ligase | coenzyme a + 11z,14z,17z-eicosatrienoic acid + atp c10h12n5o13p3 <=> amp c10h12n5o7p + 11z,14z,17z-eicosatrienoyl coenzyme a + diphosphate | endoplasmic reticulum | - | Acsl4 or Acsbg1 or Acsl3 or Acsbg2 or Slc27a2 or Acsl1 or Acsl6 or Acsl5 | -
Long-Chain-Fatty-Acid Coenzyme A Ligase | coenzyme a + 13z,16z,19z-docosatrienoic acid + atp c10h12n5o13p3 <=> amp c10h12n5o7p + 13z,16z,19z-docosatrienoyl coenzyme a + diphosphate | endoplasmic reticulum | - | Acsl4 or Acsbg1 or Acsl3 or Acsbg2 or Slc27a2 or Acsl1 or Acsl6 or Acsl5 | -
Long-Chain-Fatty-Acid Coenzyme A Ligase | coenzyme a + dihomo-gamma-linolenic acid (n-6) + atp c10h12n5o13p3 <=> amp c10h12n5o7p + dihomo-gamma-linolenyl coenzyme a + diphosphate | endoplasmic reticulum | - | Acsl4 or Acsbg1 or Acsl3 or Acsbg2 or Slc27a2 or Acsl1 or Acsl6 or Acsl5 | -
fatty acyl-CoA desaturase (n-C20:3CoA -> n-C20:4CoA) | o2 + 2 proton + dihomo-gamma-linolenyl coenzyme a + 2 ferrocytochrome b5 => 2 h2o + c20:4-coa + 2 ferricytochrome b5 | endoplasmic reticulum | - | LOC100773095 | -
fatty-acyl-CoA elongase (n-C22:4CoA) | proton + c20:4-coa + malonyl-coa => co2 + coenzyme a + 3-oxo-cis-15-tetracosaenoyl-coa | endoplasmic reticulum | - | Elovl5 or Elovl2 | -
RE3151R | proton + c20:4-coa + malonyl-coa => co2 + coenzyme a + (7Z,10Z,13Z,16Z)-3-oxodocosatetraenoyl-CoA(4-) | endoplasmic reticulum | - | Elovl1 or Elovl2 or Elovl3 or Elovl4 or Elovl5 or LOC100763438 or Elovl7 | -
RE3152R | proton + nicotinamide adenine dinucleotide phosphate - reduced + (7Z,10Z,13Z,16Z)-3-oxodocosatetraenoyl-CoA(4-) <=> nicotinamide adenine dinucleotide phosphate + 3(s)-hydroxy-docosa-7,10,13,16-all-cis-tetraenoyl-coa | endoplasmic reticulum | - | Tecr | -
arachidonoyl-CoA:L-carnitine O-arachidonoyltransferase | c20:4-coa + l-carnitine <=> coenzyme a + c20:4 carnitine | endoplasmic reticulum | - | Cpt1a and Cpt2 | -
RE3104 | proton + nicotinamide adenine dinucleotide phosphate - reduced + (2E,8Z,11Z,14Z)-icosatetraenoyl-CoA(4-) <=> nicotinamide adenine dinucleotide phosphate + dihomo-gamma-linolenyl coenzyme a | endoplasmic reticulum | - | Tecr | -
RE3165R | proton + dihomo-gamma-linolenyl coenzyme a + malonyl-coa => co2 + coenzyme a + 3-oxo-docosa-cis,cis,cis-10,13,16-trienoyl coenzyme a | endoplasmic reticulum | - | Elovl1 or Elovl2 or Elovl3 or Elovl4 or Elovl5 or LOC100763438 or Elovl7 | -
RE3166R | proton + nicotinamide adenine dinucleotide phosphate - reduced + 3-oxo-docosa-cis,cis,cis-10,13,16-trienoyl coenzyme a <=> nicotinamide adenine dinucleotide phosphate + 3(s)-hydroxy-10,13,16-all-cis-docosatrienoyl coenzyme a | endoplasmic reticulum | - | Tecr | -
RE3167R | 3(s)-hydroxy-10,13,16-all-cis-docosatrienoyl coenzyme a <=> h2o + trans,cis,cis,cis-2,10,13,16-docosatetraenoyl coenzyme a | endoplasmic reticulum | - | Ehhadh | -
RE3168R | proton + nicotinamide adenine dinucleotide phosphate - reduced + trans,cis,cis,cis-2,10,13,16-docosatetraenoyl coenzyme a <=> nicotinamide adenine dinucleotide phosphate + 10z,13z,16z-docosatrienoyl coenzyme a | endoplasmic reticulum | - | Tecr | -
Long-Chain-Fatty-Acid Coenzyme A Ligase | coenzyme a + (4z,7z,10z,13z,16z)-docosa-4,7,10,13,16-pentaenoic acid + atp c10h12n5o13p3 <=> amp c10h12n5o7p + docosa-4,7,10,13,16-pentaenoyl coenzyme a + diphosphate | endoplasmic reticulum | - | Acsl4 or Acsbg1 or Acsl3 or Acsbg2 or Slc27a2 or Acsl1 or Acsl6 or Acsl5 | -
Long-Chain-Fatty-Acid Coenzyme A Ligase | coenzyme a + 11z,14z-eicosadienoic acid + atp c10h12n5o13p3 <=> amp c10h12n5o7p + (11z,14z)-icosadienoyl coenzyme a + diphosphate | endoplasmic reticulum | - | Acsl4 or Acsbg1 or Acsl3 or Acsbg2 or Slc27a2 or Acsl1 or Acsl6 or Acsl5 | -
RE3164R | proton + nicotinamide adenine dinucleotide phosphate - reduced + trans,cis,cis-2,11,14-eicosatrienoyl coenzyme a <=> nicotinamide adenine dinucleotide phosphate + (11z,14z)-icosadienoyl coenzyme a | endoplasmic reticulum | - | Tecr | -
Long-Chain-Fatty-Acid Coenzyme A Ligase | coenzyme a + 13z,16z-docosadienoic acid + atp c10h12n5o13p3 <=> amp c10h12n5o7p + 13z,16z-docosadienoyl coenzyme a + diphosphate | endoplasmic reticulum | - | Acsl4 or Acsbg1 or Acsl3 or Acsbg2 or Slc27a2 or Acsl1 or Acsl6 or Acsl5 | -
Acyl Coenzyme A Oxidase | o2 + hexacosanoyl coa n c260coa c47h82n7o17p3s => hydrogen peroxide + (2e)-hexacosenoyl coenzyme a | peroxisome | - | Acox3 or Acox1 | -
Enoyl Coenzyme A Hydratase | h2o + (2e)-hexacosenoyl coenzyme a => 3-hydroxyhexacosanoyl coenzyme a | peroxisome | - | Ehhadh | -
3-Hydroxyacyl Coenzyme A Dehydrogenase | nicotinamide adenine dinucleotide + 3-hydroxyhexacosanoyl coenzyme a => proton + nicotinamide adenine dinucleotide - reduced + 3 oxohexacosyl coa c47h80n7o18p3s | peroxisome | - | Ehhadh or Hsd17b4 | -
acetyl-CoA acyltransferase (tetracosanoyl-CoA), peroxisomal | coenzyme a + 3 oxohexacosyl coa c47h80n7o18p3s => acetyl-coa + Lignoceroyl coenzyme A | peroxisome | - | LOC100754813 or LOC100753943 | -
Medium-Chain Acyl Coenzyme A Dehydrogenase | flavin adenine dinucleotide oxidized + docosanoyl coenzyme a => flavin adenine dinucleotide reduced + (2e)-docosenoyl coenzyme a | mitochondrion | - | Acadvl or Acadl or Acadm or Acad9 | -
Enoyl Coenzyme A Hydratase | h2o + (2e)-docosenoyl coenzyme a => 3-hydroxydocosanoyl coenzyme a | mitochondrion | - | Hadha or Echs1 | -
3-Hydroxyacyl Coenzyme A Dehydrogenase | nicotinamide adenine dinucleotide + 3-hydroxydocosanoyl coenzyme a => proton + nicotinamide adenine dinucleotide - reduced + 3-oxodocosanoyl coenzyme a | mitochondrion | - | Hsd17b10 or Hadha or Hadh | -
Acetyl Coenzyme A C-Acyltransferase | coenzyme a + 3-oxodocosanoyl coenzyme a => acetyl-coa + arachidyl coenzyme a | mitochondrion | - | Hadha or Hadhb or Acaa2 | -
Medium-Chain Acyl Coenzyme A Dehydrogenase | flavin adenine dinucleotide oxidized + heneicosanoyl coenzyme a => flavin adenine dinucleotide reduced + (2e)-heneicosenoyl coenzyme a | mitochondrion | - | Acadvl or Acadl or Acadm or Acad9 | -
Enoyl Coenzyme A Hydratase | h2o + (2e)-heneicosenoyl coenzyme a => 3-hydroxyheneicosanoyl coenzyme a | mitochondrion | - | Hadha or Echs1 | -
3-Hydroxyacyl Coenzyme A Dehydrogenase | nicotinamide adenine dinucleotide + 3-hydroxyheneicosanoyl coenzyme a => proton + nicotinamide adenine dinucleotide - reduced + 3-oxoheneicosanoyl coenzyme a | mitochondrion | - | Hsd17b10 or Hadha or Hadh | -
Acetyl Coenzyme A C-Acyltransferase | coenzyme a + 3-oxoheneicosanoyl coenzyme a => acetyl-coa + nonadecanoyl coenzyme a | mitochondrion | - | Hadha or Hadhb or Acaa2 | -
Medium-Chain Acyl Coenzyme A Dehydrogenase | flavin adenine dinucleotide oxidized + nonadecanoyl coenzyme a => flavin adenine dinucleotide reduced + (2e)-nonadecenoyl coenzyme a | mitochondrion | - | Acadvl or Acadl or Acadm or Acad9 | -
Enoyl Coenzyme A Hydratase | h2o + (2e)-nonadecenoyl coenzyme a => 3-hydroxynonadecanoyl coenzyme a | mitochondrion | - | Hadha or Echs1 | -
3-Hydroxyacyl Coenzyme A Dehydrogenase | nicotinamide adenine dinucleotide + 3-hydroxynonadecanoyl coenzyme a => proton + nicotinamide adenine dinucleotide - reduced + 3-oxononadecanoyl coenzyme a | mitochondrion | - | Hsd17b10 or Hadha or Hadh | -
Acetyl Coenzyme A C-Acyltransferase | coenzyme a + 3-oxononadecanoyl coenzyme a => acetyl-coa + heptadecanoyl coa | mitochondrion | - | Hadha or Hadhb or Acaa2 | -
Medium-Chain Acyl Coenzyme A Dehydrogenase | flavin adenine dinucleotide oxidized + Docosenoyl-CoA => flavin adenine dinucleotide reduced + trans,cis-2,13-docosadienoyl coenzyme a | mitochondrion | - | Acadvl or Acadl or Acadm or Acad9 | -
Enoyl Coenzyme A Hydratase | h2o + trans,cis-2,13-docosadienoyl coenzyme a => 3(s)-hydroxy-13cis-docosenoyl coenzyme a | mitochondrion | - | Hadha or Echs1 | -
3-Hydroxyacyl Coenzyme A Dehydrogenase | nicotinamide adenine dinucleotide + 3(s)-hydroxy-13cis-docosenoyl coenzyme a => proton + nicotinamide adenine dinucleotide - reduced + 3-oxo-13cis-docosenoyl-coa | mitochondrion | - | Hsd17b10 or Hadha or Hadh | -
Acetyl Coenzyme A C-Acyltransferase | coenzyme a + 3-oxo-13cis-docosenoyl-coa => acetyl-coa + 11z-eicosenoyl coenzyme a | mitochondrion | - | Hadha or Hadhb or Acaa2 | -
Medium-Chain Acyl Coenzyme A Dehydrogenase | flavin adenine dinucleotide oxidized + 11z-eicosenoyl coenzyme a => flavin adenine dinucleotide reduced + trans,cis-2,11-eicosadienoyl coenzyme a | mitochondrion | - | Acadvl or Acadl or Acadm or Acad9 | -
Enoyl Coenzyme A Hydratase | h2o + trans,cis-2,11-eicosadienoyl coenzyme a => 3(s)-hydroxy-11-cis-eicosenoyl coenzyme a | mitochondrion | - | Hadha or Echs1 | -
3-Hydroxyacyl Coenzyme A Dehydrogenase | nicotinamide adenine dinucleotide + 3(s)-hydroxy-11-cis-eicosenoyl coenzyme a => proton + nicotinamide adenine dinucleotide - reduced + (11Z)-3-oxoicosa-11-enoyl-CoA | mitochondrion | - | Hsd17b10 or Hadha or Hadh | -
Acetyl Coenzyme A C-Acyltransferase | coenzyme a + (11Z)-3-oxoicosa-11-enoyl-CoA => acetyl-coa + octadecenoyl-coa (n-c18:1coa) | mitochondrion | - | Hadha or Hadhb or Acaa2 | -
Medium-Chain Acyl Coenzyme A Dehydrogenase | flavin adenine dinucleotide oxidized + 13z-eicosenoyl coenzyme a => flavin adenine dinucleotide reduced + trans,cis-2,13-eicosadienoyl coenzyme a | mitochondrion | - | Acadvl or Acadl or Acadm or Acad9 | -
Enoyl Coenzyme A Hydratase | h2o + trans,cis-2,13-eicosadienoyl coenzyme a => 3(s)-hydroxy-13-cis-eicosenoyl coenzyme a | mitochondrion | - | Hadha or Echs1 | -
3-Hydroxyacyl Coenzyme A Dehydrogenase | nicotinamide adenine dinucleotide + 3(s)-hydroxy-13-cis-eicosenoyl coenzyme a => proton + nicotinamide adenine dinucleotide - reduced + (13Z)-3-oxoicosenoyl-CoA(4-) | mitochondrion | - | Hsd17b10 or Hadha or Hadh | -
Acetyl Coenzyme A C-Acyltransferase | coenzyme a + (13Z)-3-oxoicosenoyl-CoA(4-) => acetyl-coa + cis-vaccenoyl CoA | mitochondrion | - | Hadha or Hadhb or Acaa2 | -